EMBL GEMs Fructobacillus durionis DSM 19113, a genome-scale metabolic model of Fructobacillus durionis DSM 19113: subsystems with one or two reactions
The model file names no subsystems; reactions are grouped by the subsystem or pathway that their identifiers have in BiGG, VMH, KEGG or MetaCyc, so a group may be only a fragment of its pathway.

1. Acetolactate decarboxylase, EC 4.1.1.5
   (S)-2-Acetolactate + H+ => CO2 + R Acetoin  (cytosol)
   Genes: WP_091501661.1
Subsystem: Carbohydrate Metabolism

1. Adenylate kinase (d form)
   DAMP + DATP <=> 2 DADP  (cytosol)
   Genes: WP_091502505.1
2. Adenylate kinase
   CTP + DCMP <=> CDP + DCDP  (cytosol)
Subsystem: Nucleotides

1. Murein lytic transglycosylase (murein4p4p) (periplasm)
   Two linked disacharide tetrapeptide murein units (uncrosslinked, middle of chain) => 2 N-Acetyl-D-glucosamine(anhydrous)N-Acetylmuramyl-tetrapeptide  (periplasm)
2. N-Acetyl-D-glucosamine(anhydrous)N-Acetylmuramyl-tetrapeptide amidase (periplasm)
   N-Acetyl-D-glucosamine(anhydrous)N-Acetylmuramyl-tetrapeptide + H2O => L-alanine-D-glutamate-meso-2,6-diaminoheptanedioate-D-alanine + N-Acetyl-D-glucosamine(anhydrous)N-Acetylmuramic acid  (periplasm)
Subsystem: Murein Recycling

1. AICART2, EC 6.3.4.23
   5-Amino-1-(5-Phospho-D-ribosyl)imidazole-4-carboxamide + ATP + Formate => ADP + 5-Formamido-1-(5-phospho-D-ribosyl)imidazole-4-carboxamide + Phosphate  (cytosol)
2. Deoxyadenosine kinase, EC 2.7.1.76
   ATP + Deoxyadenosine => ADP + DAMP + H+  (cytosol)
   Genes: WP_091502983.1
Subsystem: Purine metabolism

1. Phosphoribosylaminoimidazole carboxylase, EC 4.1.1.21
   5-amino-1-(5-phospho-D-ribosyl)imidazole + CO2 <=> 5-amino-1-(5-phospho-D-ribosyl)imidazole-4-carboxylate + H+  (cytosol)
Subsystem: IMP Biosynthesis

1. Aldehyde dehydrogenase  formaldehyde  NAD, EC 1.2.1.46
   Formaldehyde + H2O + NAD+ => Formate + 2 H+ + NADH  (cytosol)
   Genes: WP_091501687.1
Subsystem: Redox Metabolism

1. Methylglyoxal synthase, EC 4.2.3.3
   Dihydroxyacetone phosphate => Methylglyoxal + Phosphate  (cytosol)
   Genes: none (spontaneous)
2. Aldose reductase (methylglyoxal), EC 1.1.1.-
   H+ + Methylglyoxal + NADPH => Acetol + NADP+  (cytosol)
   Genes: WP_091502185.1
Subsystem: Methylglyoxal Metabolism

1. Alanyl aminopeptidase (cys-gly), EC 3.4.13.18
   Cys-Gly + H2O => L-Cysteine + Glycine  (cytosol)
   Genes: WP_091501052.1
2. Sulfate adenyltransferase, EC 2.7.7.4
   ATP + GTP + H2O + Sulfate => Adenosine 5'-phosphosulfate + GDP + Phosphate + Diphosphate  (cytosol)
   Genes: WP_091501364.1
Subsystem: Cysteine Metabolism

1. Adenosine 5'-phosphosulfate reductase;, EC 1.8.4.10
   Adenosine 5'-phosphosulfate + Reduced thioredoxin => AMP + 2 H+ + Sulfite + Oxidized thioredoxin  (cytosol)
Subsystem: Sulfur metabolism

1. L-arginine transport via ABC system, EC 3.6.3.21
   ATP [cytosol] + H2O [cytosol] + L-Arginine [extracellular space] => ADP [cytosol] + L-Arginine [cytosol] + H+ [cytosol] + Phosphate [cytosol]
   Genes: WP_091502298.1 and WP_091502728.1 and WP_091502732.1
2. L-lysine transport via ABC system, EC 3.6.3.21
   ATP [cytosol] + H2O [cytosol] + L-Lysine [extracellular space] => ADP [cytosol] + H+ [cytosol] + L-Lysine [cytosol] + Phosphate [cytosol]
   Genes: WP_091503121.1
Subsystem: ATP-driven transport

1. Benzoate CoA ligase, EC 6.2.1.25
   ATP + CoA + 4 H+ + Benzoate => AMP + Diphosphate + Benzoyl-CoA  (cytosol)
2. Benzoylsuccinyl-CoA thiolase
   CoA + 4 H+ + O-Succinylbenzoyl-CoA <=> Succinyl-CoA + Benzoyl-CoA  (cytosol)
Subsystem: Aromatic Compound degradation

1. Catechol 2 3 dioxygenase, EC 1.13.11.2
   O2 + Catechol => 2-Hydroxymuconate semialdehyde  (cytosol)
2. 2 hydroxymuconic semi aldehyde, EC 3.7.1.9
   H2O + 2-Hydroxymuconate semialdehyde => Formate + 2 H+ + 2-Oxopent-4-enoate  (cytosol)
Subsystem: Aromatic Compounds Degradation, Toluene Pathway

1. Dihydroxyacetone kinase, EC 2.7.1.29
   ATP + Dihydroxyacetone => ADP + Dihydroxyacetone phosphate + H+  (cytosol)
   Genes: WP_091502190.1
Subsystem: Glycerolipid metabolism

1. Dihydroneopterin aldolase
   Dihydroneopterin => Glycolaldehyde + 2 Amino 4 hydroxy 6 hydroxymethyl 7 8 dihydropteridine  (cytosol)
2. Dihydropteroate synthase
   4-Aminobenzoate + 2 Amino 4 hydroxy 6 hydroxymethyl 7 8 dihydropteridine => Dihydropteroate + H2O  (cytosol)
Subsystem: Folate biosynthesis

1. Decaprenyl synthase, EC 2.5.1.91
   Farnesyl diphosphate + 7 Isopentenyl diphosphate => 7 Diphosphate + All trans Decaprenyl diphosphate  (cytosol)
2. Undecaprenyl-diphosphate synthase
   Isopentenyl diphosphate + All trans Decaprenyl diphosphate => Diphosphate + Undecaprenyl diphosphate  (cytosol)
   Genes: WP_091502232.1
Subsystem: Polyprenyl Metabolism

1. Fatty acid biosynthesis (n-C20:0)
   3 H+ + Malonyl-[acyl-carrier protein] + 2 NADPH + Octadecanoyl-ACP (n-C18:0ACP) => Acyl carrier protein + CO2 + H2O + 2 NADP+ + Eicosanoyl-ACP (n-C20:0)  (cytosol)
Subsystem: Fatty acid synthesis

1. Glutamine synthetase, EC 6.3.1.2
   ATP + L-Glutamate + Ammonium => ADP + L-Glutamine + H+ + Phosphate  (cytosol)
   Genes: WP_091501942.1
Subsystem: Glutamate metabolism

1. Glycolate oxidase, EC 1.1.3.15
   Glycolate + O2 => Glyoxylate + Hydrogen peroxide  (cytosol)
Subsystem: Glyoxylate and dicarboxylate metabolism

1. Alpha glucosidase, EC 3.2.1.20
   H2O + Maltose => 2 D-Glucose  (cytosol)
   Genes: WP_091501706.1
Subsystem: Starch and sucrose metabolism

1. Mannitol dehydrogenase (fructose), EC 1.1.1.67
   NAD+ + D-Mannitol => D-Fructose + H+ + NADH  (cytosol)
   Genes: WP_091501998.1
2. Mannitol dehydrogenase, EC 1.1.1.255
   NAD+ + D-Mannitol <=> H+ + D-Mannose + NADH  (cytosol)
   Genes: WP_091501998.1
Subsystem: Mannitol Metabolism

1. NMN synthetase, EC 2.4.2.12
   H+ + Nicotinamide + 5-Phospho-alpha-D-ribose 1-diphosphate => NMN + Diphosphate  (cytosol)
   Genes: WP_091502246.1
2. Nicotinamide ribonucleotide phosphohydrolase, EC 3.1.3.5
   H2O + NMN => Phosphate + N Ribosylnicotinamide C11H15N2O5  (cytosol)
   Genes: WP_091501455.1
Subsystem: NAD Metabolism

1. Nucleoside-triphosphatase (ATP), EC 3.6.4.9
   ATP + H2O => ADP + H+ + Phosphate  (cytosol)
   Genes: WP_091501839.1 or WP_091502075.1 or WP_091502590.1
2. ATP maintenance requirement, EC 3.6.1.15, 3.6.1.3, 3.6.1.5
   ATP + H2O => ADP + H+ + Phosphate  (cytosol)
   Genes: none (spontaneous)
Subsystem: Biomass and maintenance functions

1. Nitrite Reductase (Menaquinole-8, periplasm)
   3 Menaquinol 8 [cytosol] + 2 H+ [periplasm] + Nitrite [periplasm] => 3 Menaquinone 8 [cytosol] + 2 H2O [periplasm] + Ammonium [periplasm]
Subsystem: Nitrogen metabolism

1. Pyridoxal-5-phosphate synthase
   Glyceraldehyde 3-phosphate + L-Glutamine + Alpha-D-Ribose 5-phosphate => L-Glutamate + H+ + 3 H2O + Phosphate + Pyridoxal 5'-phosphate  (cytosol)
Subsystem: Amino Acid Metabolism

1. Polyphosphate kinase
   ATP + Diphosphate => ADP + Inorganic triphosphate  (cytosol)
   Genes: WP_091501948.1
Subsystem: Respiration

1. Phosphoribosylpyrophosphate synthetase, EC 2.7.6.1
   ATP + Alpha-D-Ribose 5-phosphate <=> AMP + H+ + 5-Phospho-alpha-D-ribose 1-diphosphate  (cytosol)
   Genes: WP_091502180.1 or WP_091502975.1
Subsystem: Histidine metabolism

1. Pyridoxal oxidase, EC 1.4.3.5
   2 Hydrogen peroxide + Pyridoxamine => 2 H2O + Ammonium + 0.5 O2 + Pyridoxal  (cytosol)
Subsystem: Pyridoxine Metabolism

1. D sorbitol dehydrogenase  D fructose producing, EC 1.1.1.15
   NAD+ + D-Sorbitol => D-Fructose + H+ + NADH  (cytosol)
   Genes: WP_091501998.1
Subsystem: Fructose and mannose metabolism

1. Serine-pyruvate aminotransferase, EC 2.6.1.51
   Pyruvate + L-Serine <=> L-Alanine + Hydroxypyruvate  (cytosol)
Subsystem: Alanine, aspartate and glutamate metabolism

1. Sucrose transport in via ABC transport
   ATP [cytosol] + H2O [cytosol] + Sucrose [extracellular space] => ADP [cytosol] + H+ [cytosol] + Phosphate [cytosol] + Sucrose [cytosol]
Subsystem: SUC transport

1. Sulfite reductase  NADPH2, EC 1.8.1.2
   4 H+ + 3 NADPH + Sulfite => 3 H2O + Hydrogen sulfide + 3 NADP+  (cytosol)
   Genes: WP_091502155.1
Subsystem: Phosphate and sulfur

1. L-allo-Threonine Aldolase, EC 4.1.2.5
   L-Allo-threonine => Acetaldehyde + Glycine  (cytosol)
   Genes: WP_091501598.1
2. Threonine aldolase, EC 4.1.2.5
   L-Threonine => Acetaldehyde + Glycine  (cytosol)
   Genes: WP_091501598.1
Subsystem: Glycine, serine, alanine, and threonine metabolism

1. Thiaminase, EC 3.5.99.2
   H2O + Thiamin => 4-Amino-5-hydroxymethyl-2-methylpyrimidine + 4-Methyl-5-(2-hydroxyethyl)-thiazole + H+  (cytosol)
Subsystem: Thiamine metabolism

1. Tryptophan transaminase, EC 2.6.1.27
   2-Oxoglutarate + L-Tryptophan <=> L-Glutamate + Indolepyruvate  (cytosol)
   Genes: WP_091502626.1
Subsystem: Tryptophan metabolism